PRPP Biosynthesis (SMP0429203)

Organism: Methylobacterium mesophilicum SR1.6/6
Category: Metabolite Pathway / Metabolic
Propagated by homology from SMP0000926

Summary:
The biosynthesis of phosphoribosyl pyrophosphate begins as a product of the pentose phosphate and D-ribose 5-phosphate interaction. When catalyzed with a phosphopentomutase, the product is a ribose 1-phosphate. Ribose 1-phosphate can interact spontaneously with ATP resulting in a release of hydrogen ion, ADP and a ribose 1,5-biphosphate. Ribose 1,5-biphosphate is then phosphorylated through a ribose 1,5-bisphosphokinase resulting in the release of ADP and phosphoribosyl pyrophosphate. Phosphoribosyl pyrophosphate will then participate in the purine nucleotides de novo biosynthesis pathway. Alternatively pentose phosphate and D-ribose 5-phosphate's interaction can be phosphorylated through an ATP driven ribose-phosphate diphosphokinase resulting in a release of a hydrogen ion, an AMP and a phosphoribosyl pyrophosphate which will again participate in the purine nucleotides de novo biosynthesis pathway.